# Cardiolipin Biosynthesis CL(10:0/16:1(11Z)/22:0/24:1(9Z)) (PW005456)

Organism: Saccharomyces cerevisiae S288C
Source: YMDB

## Reactions of these enzymes among the pathway's metabolites
1. PA(10:0/16:1(11Z)) + Hydrogen Ion + Cytidine triphosphate => Pyrophosphate + CDP-DG(10:0/16:1(11Z)); enzyme: Phosphatidate cytidylyltransferase (CDS1), Phosphatidate cytidylyltransferase, mitochondrial (TAM41)
2. CDP-DG(10:0/16:1(11Z)) + Glycerol 3-phosphate => PGP(16:0/16:0) + Hydrogen Ion + Cytidine monophosphate; enzyme: CDP-diacylglycerol--glycerol-3-phosphate 3-phosphatidyltransferase (PGS1)
3. PGP(16:0/16:0) + water => phosphate + PG(16:0/16:0); enzyme: Phosphatidylglycerophosphatase GEP4, mitochondrial (GEP4)
4. PG(16:0/16:0) + CDP-DG(22:0/24:1(9Z)) => Cytidine monophosphate + Hydrogen Ion + CL(10:0/16:1(11Z)/22:0/24:1(9Z)); enzyme: Cardiolipin synthase (CRD1)
5. CL(10:0/16:1(11Z)/22:0/24:1(9Z)) => 1-MLCL(0:0/16:0/16:0/16:0); enzyme: Cld1p (N1P9W4)
6. 2-MLCL(16:0/16:0/16:0/0:0) => CL(10:0/16:1(11Z)/22:0/24:1(9Z)); enzyme: Taz1p (N1NWI7)

## Proteins
Probable 1-acyl-sn-glycerol-3-phosphate acyltransferase (SLC1, YDL052C, P33333); Glycerol-3-phosphate O-acyltransferase 1 (GPT1, YBL011W, P32784); Glycerol-3-phosphate O-acyltransferase 2 (GPT2, YKR067W, P36148); Lysophospholipid acyltransferase (ALE1, YOR175C, Q08548); CDP-diacylglycerol--glycerol-3-phosphate 3-phosphatidyltransferase (PGS1, YCL004W, P25578); Phosphatidate cytidylyltransferase (CDS1, YBR029C, P38221); Cardiolipin synthase (CRD1, YDL142C, Q07560); Lipase 5 (TGL5, YOR081C, Q12043); Lipase 4 (TGL4, YKR089C, P36165); Phosphatidylglycerophosphatase GEP4, mitochondrial (GEP4, YHR100C, P38812); Taz1p (N1NWI7); Cld1p (N1P9W4); Mitochondrial distribution and morphology protein 35 (MDM35, YKL053C-A, O60200); Mitochondrial distribution and morphology protein 10 (MDM10, YAL010C, P18409); Maintenance of mitochondrial morphology protein 1 (MMM1, YLL006W, P41800); Mitochondrial distribution and morphology protein 34 (MDM34, YGL219C, P53083); Phosphatidate cytidylyltransferase, mitochondrial (TAM41, YGR046W, P53230); Protein UPS1, mitochondrial (UPS1, YLR193C, Q05776); Lysophosphatidic acid:oleoyl-CoA acyltransferase 1 (LOA1, YPR139C, Q06508); Mitochondrial distribution and morphology protein 12 (MDM12, YOL009C, Q92328)

## Metabolites
Coenzyme A; Glycerol 3-phosphate; Pyrophosphate; LPA(16:0/0:0); Cytidine triphosphate; Palmityl-CoA; Dihydroxyacetone phosphate; Cytidine monophosphate; NADPH; NADP; hexadec-2-enoyl-CoA; palmitoyl-CoA; hydron; water; phosphate; PA(16:0/16:1(9Z)); CL(10:0/16:1(11Z)/22:0/24:1(9Z)); 1-MLCL(0:0/16:0/16:0/16:0); 2-MLCL(16:0/16:0/16:0/0:0); CDP-DG(10:0/16:1(11Z)); CDP-DG(22:0/24:1(9Z)); PA(10:0/16:1(11Z)); PGP(16:0/16:0); PG(16:0/16:0); Glycerone phosphate